Metabolic pathways - Stakelama saccharophila (part 2 of 4)
KEGG pathway ssaa01100
Organism: Stakelama saccharophila (Prokaryotes > Bacteria > Alphaproteobacteria > Stakelama)
Derived from the reference map by orthology, which does not show that the pathway is active here.
Only part of this genome's gene assignments is listed here.

[Entner-Doudoroff pathway, glucose-6P => glyceraldehyde-3P + pyruvate (module M00008, complete in this genome)]
Step 4: 2-Dehydro-3-deoxy-6-phospho-D-gluconate <=> D-Glyceraldehyde 3-phosphate + Pyruvate (R05605, EC 4.1.2.14). Catalysed by 2-dehydro-3-deoxyphosphogluconate aldolase / (4S)-4-hydroxy-2-oxoglutarate aldolase: eda (RPR59_08140).

[Coenzyme A biosynthesis, pantothenate => CoA (module M00120, complete in this genome)]
Step 1: Pantothenate <=> D-4'-Phosphopantothenate. Reaction R03018.
Step 2: D-4'-Phosphopantothenate <=> (R)-4'-Phosphopantothenoyl-L-cysteine. CTP + D-4'-Phosphopantothenate + L-Cysteine <=> CMP + Diphosphate + (R)-4'-Phosphopantothenoyl-L-cysteine (R04231, EC 6.3.2.5). Catalysed by phosphopantothenoylcysteine decarboxylase / phosphopantothenate---cysteine ligase: coaBC (RPR59_11130).
Step 3: (R)-4'-Phosphopantothenoyl-L-cysteine <=> Pantetheine 4'-phosphate. (R)-4'-Phosphopantothenoyl-L-cysteine <=> Pantetheine 4'-phosphate + CO2 (R03269, EC 4.1.1.36). Catalysed by phosphopantothenoylcysteine decarboxylase / phosphopantothenate---cysteine ligase: coaBC.
Step 4: Pantetheine 4'-phosphate <=> Dephospho-CoA. ATP + Pantetheine 4'-phosphate <=> Diphosphate + Dephospho-CoA (R03035, EC 2.7.7.3). Catalysed by pantetheine-phosphate adenylyltransferase: coaD (RPR59_12240).
Step 5: Dephospho-CoA <=> CoA. ATP + Dephospho-CoA <=> ADP + CoA (R00130, EC 2.7.1.24). Catalysed by dephospho-CoA kinase: coaE (RPR59_01695).

[Leucine biosynthesis, 2-oxoisovalerate => 2-oxoisocaproate (module M00432, complete in this genome)]
Step 1: 3-Methyl-2-oxobutanoic acid + Acetyl-CoA <=> alpha-Isopropylmalate. alpha-Isopropylmalate + CoA <=> Acetyl-CoA + 3-Methyl-2-oxobutanoic acid + H2O (R01213, EC 2.3.3.13). Catalysed by 2-isopropylmalate synthase: leuA (RPR59_09210).
Step 2: alpha-Isopropylmalate => (2R,3S)-3-Isopropylmalate. alpha-Isopropylmalate <=> 2-Isopropylmaleate + H2O (R03968, EC 4.2.1.33). Catalysed by 3-isopropylmalate/(R)-2-methylmalate dehydratase large subunit: leuC (RPR59_11565); 3-isopropylmalate/(R)-2-methylmalate dehydratase small subunit: leuD (RPR59_11560). Then: (2R,3S)-3-Isopropylmalate <=> 2-Isopropylmaleate + H2O (R04001, EC 4.2.1.33). Catalysed by 3-isopropylmalate/(R)-2-methylmalate dehydratase large subunit: leuC; 3-isopropylmalate/(R)-2-methylmalate dehydratase small subunit: leuD.
Step 3: (2R,3S)-3-Isopropylmalate <=> 4-Methyl-2-oxopentanoate. (2R,3S)-3-Isopropylmalate + NAD+ <=> (2S)-2-Isopropyl-3-oxosuccinate + NADH + H+ (R04426, EC 1.1.1.85). Catalysed by 3-isopropylmalate dehydrogenase: leuB (RPR59_05285). Then: 4-Methyl-2-oxopentanoate + CO2 <=> (2S)-2-Isopropyl-3-oxosuccinate (R01652). Non-enzymatic.

[Lipoic acid biosynthesis, plants and bacteria, octanoyl-ACP => dihydrolipoyl-E2/H (module M00881, complete in this genome)]
Step 1: Octanoyl-[acp] <=> [Lipoyl-carrier protein E2]-N6-octanoyl-L-lysine. Octanoyl-[acp] + Lipoyl-carrier protein E2 <=> [Lipoyl-carrier protein E2]-N6-octanoyl-L-lysine + Acyl-carrier protein (R12427, EC 2.3.1.181). Catalysed by lipoyl(octanoyl) transferase: lipB (RPR59_12325).
Step 2: [Lipoyl-carrier protein E2]-N6-octanoyl-L-lysine <=> Enzyme N6-(dihydrolipoyl)lysine. [Lipoyl-carrier protein E2]-N6-octanoyl-L-lysine + [Fe-S] cluster scaffold protein carrying a [4Fe-4S]2+ cluster + 2 S-Adenosyl-L-methionine + 2 Reduced [2Fe-2S] ferredoxin + 8 H+ <=> Enzyme N6-(dihydrolipoyl)lysine + [Fe-S] cluster scaffold protein + 2 Hydrogen sulfide + 4 Fe2+ + 2 L-Methionine + 2 5'-Deoxyadenosine + 2 Oxidized [2Fe-2S] ferredoxin (R12423, EC 2.8.1.8). Catalysed by lipoyl synthase: lipA (RPR59_08665).
Step 3: From the substrate of step 1: Octanoyl-[acp] <=> [Glycine cleavage system H]-N6-octanoyl-L-lysine. Octanoyl-[acp] + Glycine cleavage system H <=> [Glycine cleavage system H]-N6-octanoyl-L-lysine + Acyl-carrier protein (R12428, EC 2.3.1.181). Catalysed by lipoyl(octanoyl) transferase: lipB.
Step 4: [Glycine cleavage system H]-N6-octanoyl-L-lysine <=> Dihydrolipoylprotein. [Glycine cleavage system H]-N6-octanoyl-L-lysine + [Fe-S] cluster scaffold protein carrying a [4Fe-4S]2+ cluster + 2 S-Adenosyl-L-methionine + 2 Reduced [2Fe-2S] ferredoxin + 8 H+ <=> Dihydrolipoylprotein + [Fe-S] cluster scaffold protein + 2 Hydrogen sulfide + 4 Fe2+ + 2 L-Methionine + 2 5'-Deoxyadenosine + 2 Oxidized [2Fe-2S] ferredoxin (R12424, EC 2.8.1.8). Catalysed by lipoyl synthase: lipA.

[Pyrimidine deoxyribonucleotide biosynthesis, UDP => dTTP (module M00938, complete in this genome)]
Step 1: UDP <=> dUDP. Reaction R02018.
Step 2: dUDP <=> dUTP. ATP + dUDP <=> ADP + dUTP (R02331, EC 2.7.4.6). Catalysed by nucleoside-diphosphate kinase: ndk.
Step 3: dUTP <=> dUMP. dUTP + H2O <=> dUMP + Diphosphate (R02100, EC 3.6.1.23). Catalysed by dUTP diphosphatase: dut (RPR59_11140).
Step 4: dUMP <=> dTMP. Reaction R02101 or R06613.
Step 5: dTMP <=> dTDP. ATP + dTMP <=> ADP + dTDP (R02094, EC 2.7.4.9). Catalysed by dTMP kinase: tmk (RPR59_08575).
Step 6: dTDP <=> dTTP. ATP + dTDP <=> ADP + dTTP (R02093, EC 2.7.4.6). Catalysed by nucleoside-diphosphate kinase: ndk.

[Adenine ribonucleotide biosynthesis, IMP => ADP,ATP (module M00049, complete in this genome)]
Step 1: IMP <=> N6-(1,2-Dicarboxyethyl)-AMP. GTP + IMP + L-Aspartate <=> GDP + Orthophosphate + N6-(1,2-Dicarboxyethyl)-AMP (R01135, EC 6.3.4.4). Catalysed by adenylosuccinate synthase: RPR59_01130.
Step 2: N6-(1,2-Dicarboxyethyl)-AMP <=> AMP. N6-(1,2-Dicarboxyethyl)-AMP <=> Fumarate + AMP (R01083, EC 4.3.2.2). Catalysed by adenylosuccinate lyase: purB.
Step 3: AMP => ADP. Reaction R00127 or R00333.
Step 4: ADP <=> ATP. ATP + NDP <=> ADP + Nucleoside triphosphate (R00331, EC 2.7.4.6). Catalysed by nucleoside-diphosphate kinase: ndk.

[Betaine biosynthesis, choline => betaine (module M00555, complete in this genome)]
Step 1: Choline <=> Betaine aldehyde. Choline + Acceptor <=> Betaine aldehyde + Reduced acceptor (R01025, EC 1.1.99.1). Catalysed by choline dehydrogenase: betA (RPR59_00395).
Step 2: Betaine aldehyde <=> Betaine. Betaine aldehyde + NAD+ + H2O <=> Betaine + NADH + 2 H+ (R02565, EC 1.2.1.8). Catalysed by betaine-aldehyde dehydrogenase: betB (RPR59_00400). Alternatively: Betaine aldehyde + NADP+ + H2O <=> Betaine + NADPH + 2 H+ (R02566, EC 1.2.1.8). Catalysed by betaine-aldehyde dehydrogenase: betB.

[Cysteine biosynthesis, serine => cysteine (module M00021, complete in this genome)]
Step 1: L-Serine <=> O-Acetyl-L-serine. L-Serine + Acetyl-CoA <=> O-Acetyl-L-serine + CoA (R00586, EC 2.3.1.30). Catalysed by serine O-acetyltransferase: epsC (RPR59_11365).
Step 2: O-Acetyl-L-serine + Hydrogen sulfide <=> L-Cysteine. O-Acetyl-L-serine + Hydrogen sulfide <=> L-Cysteine + Acetate (R00897, EC 2.5.1.47). Catalysed by cysteine synthase: cysK (RPR59_10110).

[Glutathione biosynthesis, glutamate => glutathione (module M00118, complete in this genome)]
Step 1: L-Glutamate <=> gamma-L-Glutamyl-L-cysteine. ATP + L-Glutamate + L-Cysteine <=> ADP + Orthophosphate + gamma-L-Glutamyl-L-cysteine (R00894, EC 6.3.2.2). Catalysed by glutamate---cysteine ligase: RPR59_01485.
Step 2: gamma-L-Glutamyl-L-cysteine <=> Glutathione. ATP + gamma-L-Glutamyl-L-cysteine + Glycine <=> ADP + Orthophosphate + Glutathione (R00497, EC 6.3.2.3). Catalysed by glutathione synthase: gshB (RPR59_12650).

[Proline biosynthesis, glutamate => proline (module M00015, complete in this genome)]
Step 1: L-Glutamate <=> L-Glutamyl 5-phosphate. ATP + L-Glutamate <=> ADP + L-Glutamyl 5-phosphate (R00239, EC 2.7.2.11). Catalysed by glutamate 5-kinase: proB (RPR59_06710).
Step 2: L-Glutamyl 5-phosphate <=> L-Glutamate 5-semialdehyde. Reaction R03313.
Step 3: L-Glutamate 5-semialdehyde <=> (S)-1-Pyrroline-5-carboxylate. L-Glutamate 5-semialdehyde <=> (S)-1-Pyrroline-5-carboxylate + H2O (R03314). Non-enzymatic.
Step 4: (S)-1-Pyrroline-5-carboxylate <=> L-Proline. L-Proline + NADP+ <=> (S)-1-Pyrroline-5-carboxylate + NADPH + H+ (R01251, EC 1.5.1.2). Catalysed by pyrroline-5-carboxylate reductase: proC (RPR59_12355).

[CAM (Crassulacean acid metabolism), light (module M00169, complete in this genome)]
Step 1: (S)-Malate <=> Pyruvate + CO2. (S)-Malate + NADP+ <=> Pyruvate + CO2 + NADPH + H+ (R00216, EC 1.1.1.40). Catalysed by malate dehydrogenase (oxaloacetate-decarboxylating)(NADP+): RPR59_03505.
Step 2: Pyruvate <=> Phosphoenolpyruvate. ATP + Pyruvate + Orthophosphate <=> AMP + Phosphoenolpyruvate + Diphosphate (R00206, EC 2.7.9.1). Catalysed by pyruvate, orthophosphate dikinase: ppdK (RPR59_12915).

[Proline degradation, proline => glutamate (module M00970, complete in this genome)]
Step 1: L-Proline <=> (S)-1-Pyrroline-5-carboxylate. L-Proline + Quinone <=> (S)-1-Pyrroline-5-carboxylate + Hydroquinone (R01253, EC 1.5.5.2). Catalysed by RHH-type transcriptional regulator, proline utilization regulon repressor / proline dehydrogenase / delta 1-pyrroline-5-carboxylate dehydrogenase: putA (RPR59_12755).
Step 2: (S)-1-Pyrroline-5-carboxylate <=> L-Glutamate 5-semialdehyde. L-Glutamate 5-semialdehyde <=> (S)-1-Pyrroline-5-carboxylate + H2O (R03314). Non-enzymatic.
Step 3: L-Glutamate 5-semialdehyde <=> L-Glutamate. L-Glutamate 5-semialdehyde + NADP+ + H2O <=> L-Glutamate + NADPH + H+ (R13148, EC 1.2.1.88). Catalysed by RHH-type transcriptional regulator, proline utilization regulon repressor / proline dehydrogenase / delta 1-pyrroline-5-carboxylate dehydrogenase: putA.

[Zeaxanthin biosynthesis, lycopene => beta-carotene => zeaxanthin (module M01045, complete in this genome)]
Step 1: Lycopene <=> gamma-Carotene (R05341, EC 5.5.1.19). Catalysed by lycopene beta-cyclase: crtY (RPR59_00760).
Step 2: gamma-Carotene <=> beta-Carotene (R03824, EC 5.5.1.19). Catalysed by lycopene beta-cyclase: crtY.
Step 3: beta-Carotene => beta-Cryptoxanthin. Reaction R07558.
Step 4: beta-Cryptoxanthin => Zeaxanthin. Reaction R07559.

[Pentose phosphate pathway (Pentose phosphate cycle) (module M00004, partly present)]
Step 1: beta-D-Glucose 6-phosphate <=> D-Glucono-1,5-lactone 6-phosphate. Reaction R02736 (zwf), as in step 1 of module M00008. Alternatively: beta-D-Glucose 6-phosphate + NAD+ <=> D-Glucono-1,5-lactone 6-phosphate + NADH + H+ (R10907, EC 1.1.1.363). Catalysed by glucose-6-phosphate 1-dehydrogenase: zwf.
Step 2: D-Glucono-1,5-lactone 6-phosphate <=> 6-Phospho-D-gluconate. Reaction R02035 (pgl), as in step 2 of module M00008.
Step 3: 6-Phospho-D-gluconate <=> D-Ribulose 5-phosphate. Reaction R01528 or R10221.
Step 4: D-Ribulose 5-phosphate <=> D-Xylulose 5-phosphate. Reaction R01529 (rpe), as in step 4 of module M00007.
Step 5: From the product of step 3: D-Ribulose 5-phosphate <=> D-Ribose 5-phosphate. Reaction R01056 (rpiB), as in step 5 of module M00007.
Step 6: D-Ribose 5-phosphate + D-Xylulose 5-phosphate <=> Sedoheptulose 7-phosphate + D-Glyceraldehyde 3-phosphate. Reaction R01641 (tkt), as in step 3 of module M00007.
Step 7: Sedoheptulose 7-phosphate + D-Glyceraldehyde 3-phosphate <=> D-Erythrose 4-phosphate + D-Fructose 6-phosphate. Reaction R08575 (fsa), as in step 2 of module M00007.
Step 8: D-Erythrose 4-phosphate + D-Xylulose 5-phosphate <=> D-Fructose 6-phosphate + D-Glyceraldehyde 3-phosphate. Reaction R01067 (tkt), as in step 1 of module M00007.
Step 9: D-Fructose 6-phosphate <=> alpha-D-Glucose 6-phosphate. alpha-D-Glucose 6-phosphate <=> D-Fructose 6-phosphate (R13199, EC 5.3.1.9). Catalysed by glucose-6-phosphate isomerase: pgi (RPR59_14320).
Step 10: alpha-D-Glucose 6-phosphate <=> beta-D-Glucose 6-phosphate (R02739, EC 5.3.1.9). Catalysed by glucose-6-phosphate isomerase: pgi.

[Histidine biosynthesis, PRPP => histidine (module M00026, partly present)]
Step 1: 5-Phospho-alpha-D-ribose 1-diphosphate <=> 1-(5-Phospho-D-ribosyl)-ATP. 1-(5-Phospho-D-ribosyl)-ATP + Diphosphate <=> ATP + 5-Phospho-alpha-D-ribose 1-diphosphate (R01071, EC 2.4.2.17). Catalysed by ATP phosphoribosyltransferase: hisG (RPR59_13235); ATP phosphoribosyltransferase regulatory subunit: RPR59_01425.
Step 2: 1-(5-Phospho-D-ribosyl)-ATP <=> Phosphoribosyl-AMP. 1-(5-Phospho-D-ribosyl)-ATP + H2O <=> Phosphoribosyl-AMP + Diphosphate (R04035, EC 3.6.1.31). Catalysed by phosphoribosyl-ATP pyrophosphohydrolase: RPR59_04560.
Step 3: Phosphoribosyl-AMP <=> 5-(5-Phospho-D-ribosylaminoformimino)-1-(5-phosphoribosyl)-imidazole-4-carboxamide. Phosphoribosyl-AMP + H2O <=> 5-(5-Phospho-D-ribosylaminoformimino)-1-(5-phosphoribosyl)-imidazole-4-carboxamide (R04037, EC 3.5.4.19). Catalysed by phosphoribosyl-AMP cyclohydrolase: hisI (RPR59_10140).
Step 4: 5-(5-Phospho-D-ribosylaminoformimino)-1-(5-phosphoribosyl)-imidazole-4-carboxamide <=> N-(5'-Phospho-D-1'-ribulosylformimino)-5-amino-1-(5''-phospho-D-ribosyl)-4-imidazolecarboxamide. Reaction R04640.
Step 5: N-(5'-Phospho-D-1'-ribulosylformimino)-5-amino-1-(5''-phospho-D-ribosyl)-4-imidazolecarboxamide <=> D-erythro-1-(Imidazol-4-yl)glycerol 3-phosphate. N-(5'-Phospho-D-1'-ribulosylformimino)-5-amino-1-(5''-phospho-D-ribosyl)-4-imidazolecarboxamide + L-Glutamine <=> D-erythro-1-(Imidazol-4-yl)glycerol 3-phosphate + 1-(5'-Phosphoribosyl)-5-amino-4-imidazolecarboxamide + L-Glutamate (R04558, EC 4.3.2.10). Catalysed by imidazole glycerol-phosphate synthase subunit HisF: hisF (RPR59_04575); imidazole glycerol-phosphate synthase subunit HisH: hisH (RPR59_04585).
Step 6: D-erythro-1-(Imidazol-4-yl)glycerol 3-phosphate <=> 3-(Imidazol-4-yl)-2-oxopropyl phosphate. D-erythro-1-(Imidazol-4-yl)glycerol 3-phosphate <=> 3-(Imidazol-4-yl)-2-oxopropyl phosphate + H2O (R03457, EC 4.2.1.19). Catalysed by imidazoleglycerol-phosphate dehydratase: hisB (RPR59_04590).
Step 7: 3-(Imidazol-4-yl)-2-oxopropyl phosphate <=> L-Histidinol phosphate. L-Histidinol phosphate + 2-Oxoglutarate <=> 3-(Imidazol-4-yl)-2-oxopropyl phosphate + L-Glutamate (R03243, EC 2.6.1.9). Catalysed by histidinol-phosphate aminotransferase: hisC (RPR59_00255).
Step 8: L-Histidinol phosphate <=> L-Histidinol. L-Histidinol phosphate + H2O <=> L-Histidinol + Orthophosphate (R03013, EC 3.1.3.15). Catalysed by histidinol-phosphatase: hisN (RPR59_02405).
Step 9: L-Histidinol <=> L-Histidinal. L-Histidinol + NAD+ <=> L-Histidinal + NADH + H+ (R03012, EC 1.1.1.23). Catalysed by histidinol dehydrogenase: hisD (RPR59_13240).
Step 10: L-Histidinal <=> L-Histidine. L-Histidinal + H2O + NAD+ <=> L-Histidine + NADH + H+ (R01163, EC 1.1.1.23). Catalysed by histidinol dehydrogenase: hisD.

[Reductive pentose phosphate cycle (Calvin cycle) (module M00165, partly present)]
Step 1: CO2 + D-Ribulose 1,5-bisphosphate <=> 3-Phospho-D-glycerate. Reaction R00024.
Step 2: 3-Phospho-D-glycerate <=> 3-Phospho-D-glyceroyl phosphate. Reaction R01512.
Step 3: 3-Phospho-D-glyceroyl phosphate <=> D-Glyceraldehyde 3-phosphate. Reaction R01061 (gap), as in step 2 of module M00002.
Step 4: D-Glyceraldehyde 3-phosphate <=> Glycerone phosphate. Reaction R01015 (tpiA), as in step 1 of module M00002.
Step 5: D-Glyceraldehyde 3-phosphate + Glycerone phosphate <=> D-Fructose 1,6-bisphosphate. Reaction R01068.
Step 6: D-Fructose 1,6-bisphosphate <=> D-Fructose 6-phosphate. D-Fructose 1,6-bisphosphate + H2O <=> D-Fructose 6-phosphate + Orthophosphate (R00762, EC 3.1.3.11). Catalysed by fructose-1,6-bisphosphatase II / sedoheptulose-1,7-bisphosphatase: glpX (RPR59_02910).
Step 7: D-Fructose 6-phosphate + D-Glyceraldehyde 3-phosphate <=> D-Erythrose 4-phosphate + D-Xylulose 5-phosphate. Reaction R01067 (tkt), as in step 1 of module M00007.
Step 8: D-Erythrose 4-phosphate + Glycerone phosphate <=> Sedoheptulose 1,7-bisphosphate. Reaction R01829.
Step 9: From the product of step 7: D-Erythrose 4-phosphate + D-Fructose 6-phosphate <=> Sedoheptulose 7-phosphate + D-Glyceraldehyde 3-phosphate. Reaction R08575 (fsa), as in step 2 of module M00007.
Step 10: From the product of step 8: Sedoheptulose 1,7-bisphosphate <=> Sedoheptulose 7-phosphate. Sedoheptulose 1,7-bisphosphate + H2O <=> Sedoheptulose 7-phosphate + Orthophosphate (R01845, EC 3.1.3.11, 3.1.3.37). Catalysed by fructose-1,6-bisphosphatase II / sedoheptulose-1,7-bisphosphatase: glpX.
Step 11: Sedoheptulose 7-phosphate + D-Glyceraldehyde 3-phosphate <=> D-Ribose 5-phosphate + D-Xylulose 5-phosphate. Reaction R01641 (tkt), as in step 3 of module M00007.
Step 12: D-Ribose 5-phosphate <=> D-Ribulose 5-phosphate. Reaction R01056 (rpiB), as in step 5 of module M00007.
Step 13: From the product of step 11: D-Xylulose 5-phosphate <=> D-Ribulose 5-phosphate. Reaction R01529 (rpe), as in step 4 of module M00007.
Step 14: D-Ribulose 5-phosphate <=> D-Ribulose 1,5-bisphosphate. Reaction R01523.

[Pimeloyl-ACP biosynthesis, BioC-BioH pathway, malonyl-ACP => pimeloyl-ACP (module M00572, partly present)]
Step 1: Malonyl-[acyl-carrier protein] <=> Malonyl-[acp] methyl ester. Reaction R09543.
Step 2: Malonyl-[acp] methyl ester <=> 3-Ketoglutaryl-[acp] methyl ester. Malonyl-[acp] methyl ester + Malonyl-[acyl-carrier protein] <=> 3-Ketoglutaryl-[acp] methyl ester + CO2 + Acyl-carrier protein (R10115, EC 2.3.1.179). Catalysed by 3-oxoacyl-[acyl-carrier-protein] synthase II: fabF.
Step 3: 3-Ketoglutaryl-[acp] methyl ester <=> 3-Hydroxyglutaryl-[acp] methyl ester. 3-Ketoglutaryl-[acp] methyl ester + NADPH + H+ <=> 3-Hydroxyglutaryl-[acp] methyl ester + NADP+ (R10116, EC 1.1.1.100). Catalysed by 3-oxoacyl-[acyl-carrier protein] reductase: fabG.
Step 4: 3-Hydroxyglutaryl-[acp] methyl ester <=> Enoylglutaryl-[acp] methyl ester. 3-Hydroxyglutaryl-[acp] methyl ester <=> Enoylglutaryl-[acp] methyl ester + H2O (R10117, EC 4.2.1.59). Catalysed by 3-hydroxyacyl-[acyl-carrier-protein] dehydratase: fabZ.
Step 5: Enoylglutaryl-[acp] methyl ester <=> Glutaryl-[acp] methyl ester. Enoylglutaryl-[acp] methyl ester + NADPH + H+ <=> Glutaryl-[acp] methyl ester + NADP+ (R10118, EC 1.3.1.10). Catalysed by enoyl-[acyl-carrier protein] reductase I: fabI.
Step 6: Glutaryl-[acp] methyl ester <=> 3-Ketopimeloyl-[acp] methyl ester. Glutaryl-[acp] methyl ester + Malonyl-[acyl-carrier protein] <=> 3-Ketopimeloyl-[acp] methyl ester + CO2 + Acyl-carrier protein (R10119, EC 2.3.1.179). Catalysed by 3-oxoacyl-[acyl-carrier-protein] synthase II: fabF.
Step 7: 3-Ketopimeloyl-[acp] methyl ester <=> 3-Hydroxypimeloyl-[acp] methyl ester. 3-Ketopimeloyl-[acp] methyl ester + NADPH + H+ <=> 3-Hydroxypimeloyl-[acp] methyl ester + NADP+ (R10120, EC 1.1.1.100). Catalysed by 3-oxoacyl-[acyl-carrier protein] reductase: fabG.
Step 8: 3-Hydroxypimeloyl-[acp] methyl ester <=> Enoylpimeloyl-[acp] methyl ester. 3-Hydroxypimeloyl-[acp] methyl ester <=> Enoylpimeloyl-[acp] methyl ester + H2O (R10121, EC 4.2.1.59). Catalysed by 3-hydroxyacyl-[acyl-carrier-protein] dehydratase: fabZ.
Step 9: Enoylpimeloyl-[acp] methyl ester <=> Pimeloyl-[acyl-carrier protein] methyl ester. Enoylpimeloyl-[acp] methyl ester + NADPH + H+ <=> Pimeloyl-[acyl-carrier protein] methyl ester + NADP+ (R10122, EC 1.3.1.10). Catalysed by enoyl-[acyl-carrier protein] reductase I: fabI.
Step 10: Pimeloyl-[acyl-carrier protein] methyl ester <=> Pimeloyl-[acyl-carrier protein]. Reaction R09725.

[PreQ1 biosynthesis, GTP => 7-Aminomethyl-7-deazaguanine (module M00988, partly present)]
Step 1: GTP <=> Formamidopyrimidine nucleoside triphosphate. GTP + H2O <=> Formamidopyrimidine nucleoside triphosphate (R00428, EC 3.5.4.16). Catalysed by GTP cyclohydrolase IA: folE (RPR59_09220).
Step 2: Formamidopyrimidine nucleoside triphosphate <=> 2,5-Diaminopyrimidine nucleoside triphosphate. Formamidopyrimidine nucleoside triphosphate + H2O <=> 2,5-Diaminopyrimidine nucleoside triphosphate + Formate (R05046, EC 3.5.4.16). Catalysed by GTP cyclohydrolase IA: folE.
Step 3: 2,5-Diaminopyrimidine nucleoside triphosphate <=> 2,5-Diamino-6-(5'-triphosphoryl-3',4'-trihydroxy-2'-oxopentyl)-amino-4-oxopyrimidine (R05048, EC 3.5.4.16). Catalysed by GTP cyclohydrolase IA: folE.
Step 4: 2,5-Diamino-6-(5'-triphosphoryl-3',4'-trihydroxy-2'-oxopentyl)-amino-4-oxopyrimidine <=> 7,8-Dihydroneopterin 3'-triphosphate. 7,8-Dihydroneopterin 3'-triphosphate + H2O <=> 2,5-Diamino-6-(5'-triphosphoryl-3',4'-trihydroxy-2'-oxopentyl)-amino-4-oxopyrimidine (R04639, EC 3.5.4.16). Catalysed by GTP cyclohydrolase IA: folE.
Step 5: 7,8-Dihydroneopterin 3'-triphosphate <=> 6-Carboxy-5,6,7,8-tetrahydropterin. Reaction R09959.
Step 6: 6-Carboxy-5,6,7,8-tetrahydropterin <=> 7-Carboxy-7-carbaguanine. 6-Carboxy-5,6,7,8-tetrahydropterin <=> 7-Carboxy-7-carbaguanine + Ammonia (R10002, EC 4.3.99.3). Catalysed by 7-carboxy-7-deazaguanine synthase: queE (RPR59_05825).
Step 7: 7-Carboxy-7-carbaguanine <=> 7-Cyano-7-carbaguanine. 2 ATP + Ammonia + 7-Carboxy-7-carbaguanine <=> 2 AMP + 2 Diphosphate + 7-Cyano-7-carbaguanine (R09978, EC 6.3.4.20). Catalysed by 7-cyano-7-deazaguanine synthase: queC (RPR59_05820).
Step 8: 7-Cyano-7-carbaguanine <=> 7-Aminomethyl-7-carbaguanine. 7-Aminomethyl-7-carbaguanine + 2 NADP+ <=> 7-Cyano-7-carbaguanine + 2 NADPH + 2 H+ (R07605, EC 1.7.1.13). Catalysed by 7-cyano-7-deazaguanine reductase: queF (RPR59_02535).

[Heme biosynthesis, plants and bacteria, glutamate => heme (module M00121, partly present)]
Step 1: L-Glutamate <=> L-Glutamyl-tRNA(Glu). tRNA(Glu) + L-Glutamate + ATP <=> L-Glutamyl-tRNA(Glu) + Diphosphate + AMP (R05578, EC 6.1.1.17). Catalysed by glutamyl-tRNA synthetase: gltX (RPR59_00380), gltX (RPR59_08910).
Step 2: L-Glutamyl-tRNA(Glu) <=> (S)-4-Amino-5-oxopentanoate. Reaction R04109.
Step 3: (S)-4-Amino-5-oxopentanoate <=> 5-Aminolevulinate. Reaction R02272.
Step 4: 5-Aminolevulinate <=> Porphobilinogen. 2 5-Aminolevulinate <=> Porphobilinogen + 2 H2O (R00036, EC 4.2.1.24). Catalysed by porphobilinogen synthase: hemB (RPR59_11045).
Step 5: Porphobilinogen <=> Hydroxymethylbilane. 4 Porphobilinogen + H2O <=> Hydroxymethylbilane + 4 Ammonia (R00084, EC 2.5.1.61). Catalysed by hydroxymethylbilane synthase: hemC (RPR59_00935).
Step 6: Hydroxymethylbilane <=> Uroporphyrinogen III. Reaction R03165.
Step 7: Uroporphyrinogen III <=> Coproporphyrinogen III. Uroporphyrinogen III <=> Coproporphyrinogen III + 4 CO2 (R03197, EC 4.1.1.37). Catalysed by uroporphyrinogen decarboxylase: hemE (RPR59_01715).
Step 8: Coproporphyrinogen III <=> Protoporphyrinogen IX. Coproporphyrinogen III + Oxygen <=> Protoporphyrinogen IX + 2 CO2 + 2 H2O (R03220, EC 1.3.3.3). Catalysed by coproporphyrinogen III oxidase: hemF (RPR59_12305).
Step 9: Protoporphyrinogen IX <=> Protoporphyrin. Reaction R03222 or R09489 or R12605.
Step 10: Protoporphyrin <=> Heme. Protoporphyrin + Fe2+ <=> Heme + 2 H+ (R00310, EC 4.98.1.1). Catalysed by protoporphyrin/coproporphyrin ferrochelatase: hemH (RPR59_05705).

[Methylcitrate cycle (module M00982, partly present)]
Step 1: Oxaloacetate + Propanoyl-CoA <=> 2-Methylcitrate. Reaction R00931.
Step 2: 2-Methylcitrate <=> 2-Methyl-trans-aconitate. Reaction R11263.
Step 3: 2-Methyl-trans-aconitate <=> (Z)-But-2-ene-1,2,3-tricarboxylate. Reaction R11264.
Step 4: (Z)-But-2-ene-1,2,3-tricarboxylate <=> (2S,3R)-3-Hydroxybutane-1,2,3-tricarboxylate. (2S,3R)-3-Hydroxybutane-1,2,3-tricarboxylate <=> (Z)-But-2-ene-1,2,3-tricarboxylate + H2O (R04425, EC 4.2.1.99). Catalysed by aconitate hydratase A / 2-methylisocitrate dehydratase: acnA.
Step 5: (2S,3R)-3-Hydroxybutane-1,2,3-tricarboxylate <=> Succinate. (2S,3R)-3-Hydroxybutane-1,2,3-tricarboxylate <=> Pyruvate + Succinate (R00409, EC 4.1.3.30). Catalysed by isocitrate/methylisocitrate lyase: aceA.
Step 6: Succinate <=> Fumarate. Reaction R02164 (sdhA, sdhC, sdhD), as in step 5 of module M00011.
Step 7: Fumarate <=> (S)-Malate. Reaction R01082 (fumC), as in step 6 of module M00011.
Step 8: (S)-Malate <=> Oxaloacetate. Reaction R00342 (mdh), as in step 6 of module M00012.

[Deoxyribonucleotide biosynthesis, ADP/GDP/CDP/UDP => dATP/dGTP/dCTP/dUTP (module M00053, partly present)]
Step 1: ADP <=> dADP. Reaction R02017.
Step 2: dADP <=> dATP. ATP + dADP <=> ADP + dATP (R01137, EC 2.7.4.6). Catalysed by nucleoside-diphosphate kinase: ndk.
Step 3: New starting compound: GDP <=> dGDP. Reaction R02019.
Step 4: dGDP <=> dGTP. ATP + dGDP <=> ADP + dGTP (R01857, EC 2.7.4.6). Catalysed by nucleoside-diphosphate kinase: ndk.
Step 5: New starting compound: CDP <=> dCDP. Reaction R02024.
Step 6: dCDP <=> dCTP. ATP + dCDP <=> ADP + dCTP (R02326, EC 2.7.4.6). Catalysed by nucleoside-diphosphate kinase: ndk.
Step 7: New starting compound: UDP <=> dUDP. Reaction R02018.
Step 8: dUDP <=> dUTP. Reaction R02331 (ndk), as in step 2 of module M00938.

[Glycine cleavage system (module M00621, partly present)]
Step 1: Glycine + Lipoylprotein <=> [Protein]-S8-aminomethyldihydrolipoyllysine + CO2 (R03425, EC 1.4.4.2). Catalysed by glycine cleavage system P protein (glycine dehydrogenase) subunit 1: gcvPA (RPR59_12830).
Step 2: [Protein]-S8-aminomethyldihydrolipoyllysine + Tetrahydrofolate <=> Dihydrolipoylprotein + 5,10-Methylenetetrahydrofolate + Ammonia (R04125, EC 2.1.2.10). Catalysed by glycine cleavage system T protein (aminomethyltransferase): gcvT (RPR59_12840).
Step 3: Dihydrolipoylprotein <=> Lipoylprotein. Dihydrolipoylprotein + NAD+ <=> Lipoylprotein + NADH + H+ (R03815, EC 1.8.1.4). Catalysed by dihydrolipoyl dehydrogenase: lpdA.
Step 4: From the substrate of step 2: Glycine + Tetrahydrofolate <=> Ammonia + 5,10-Methylenetetrahydrofolate. Glycine + Tetrahydrofolate + NAD+ <=> 5,10-Methylenetetrahydrofolate + Ammonia + CO2 + NADH + H+ (R01221, EC 1.4.1.27). Catalysed by glycine cleavage system P protein (glycine dehydrogenase) subunit 1: gcvPA; dihydrolipoyl dehydrogenase: lpdA; glycine cleavage system T protein (aminomethyltransferase): gcvT; glycine cleavage system H protein: gcvH (RPR59_12835).

[Trehalose biosynthesis, D-glucose-1P => trehalose (module M00565, partly present)]
Step 1: D-Glucose 1-phosphate <=> ADP-glucose. Reaction R00948.
Step 2: ADP-glucose <=> Amylose. Reaction R02421.
Step 3: Amylose <=> Starch (R02110, EC 2.4.1.18). Catalysed by 1,4-alpha-glucan branching enzyme: glgB (RPR59_14655).
Step 4: Starch <=> Maltodextrin. Starch + n H2O <=> (n+1) Maltodextrin (R11261, EC 3.2.1.68). Catalysed by isoamylase: glgX (RPR59_14660).
Step 5: Maltodextrin <=> 1-alpha-D-[(1->4)-alpha-D-Glucosyl](n-1)-alpha-D-glucopyranoside (R01824, EC 5.4.99.15). Catalysed by (1->4)-alpha-D-glucan 1-alpha-D-glucosylmutase: treY (RPR59_14675).
Step 6: 1-alpha-D-[(1->4)-alpha-D-Glucosyl](n-1)-alpha-D-glucopyranoside <=> alpha,alpha-Trehalose. 1-alpha-D-[(1->4)-alpha-D-Glucosyl](n-1)-alpha-D-glucopyranoside + H2O <=> alpha,alpha-Trehalose + Maltodextrin (R11256, EC 3.2.1.141). Catalysed by maltooligosyltrehalose trehalohydrolase: treZ (RPR59_14665).

[Ornithine-ammonia cycle (module M00978, partly present)]
Step 1: Ammonia <=> L-Glutamine. ATP + L-Glutamate + Ammonia <=> ADP + Orthophosphate + L-Glutamine (R00253, EC 6.3.1.2). Catalysed by glutamine synthetase: glnA (RPR59_04720).
Step 2: L-Glutamine <=> Carbamoyl phosphate. 2 ATP + L-Glutamine + HCO3- + H2O <=> 2 ADP + Orthophosphate + L-Glutamate + Carbamoyl phosphate (R00575, EC 6.3.5.5). Catalysed by carbamoyl-phosphate synthase small subunit: carA (RPR59_07265).
Step 3: Carbamoyl phosphate <=> L-Citrulline. Carbamoyl phosphate + L-Ornithine <=> Orthophosphate + L-Citrulline (R01398, EC 2.1.3.3). Catalysed by ornithine carbamoyltransferase: argF (RPR59_05805).
Step 4: L-Citrulline <=> N-(L-Arginino)succinate. Reaction R01954.
Step 5: N-(L-Arginino)succinate <=> L-Arginine. N-(L-Arginino)succinate <=> Fumarate + L-Arginine (R01086, EC 4.3.2.1). Catalysed by argininosuccinate lyase: argH (RPR59_00125).
Step 6: L-Arginine <=> CO2 + Ammonia. Reaction R13308.

[Pyrimidine ribonucleotide biosynthesis, UMP => UDP/UTP,CDP/CTP (module M00052, partly present)]
Step 1: UMP <=> UDP. ATP + UMP <=> ADP + UDP (R00158, EC 2.7.4.22). Catalysed by uridylate kinase: pyrH (RPR59_08500).
Step 2: UDP <=> UTP. ATP + UDP <=> ADP + UTP (R00156, EC 2.7.4.6). Catalysed by nucleoside-diphosphate kinase: ndk.
Step 3: UTP <=> CTP. Reaction R00571 or R00573.
Step 4: CTP <=> CDP. ATP + CDP <=> ADP + CTP (R00570, EC 2.7.4.6). Catalysed by nucleoside-diphosphate kinase: ndk.

[C1-unit interconversion, prokaryotes (module M00140, partly present)]
Step 1: Tetrahydrofolate <=> 5,10-Methylenetetrahydrofolate. 5,10-Methylenetetrahydrofolate + Glycine + H2O <=> Tetrahydrofolate + L-Serine (R00945, EC 2.1.2.1). Catalysed by glycine hydroxymethyltransferase: glyA (RPR59_05575).
Step 2: 5,10-Methylenetetrahydrofolate <=> 5,10-Methenyltetrahydrofolate. 5,10-Methylenetetrahydrofolate + NADP+ <=> 5,10-Methenyltetrahydrofolate + NADPH (R01220, EC 1.5.1.5). Catalysed by methylenetetrahydrofolate dehydrogenase (NADP+) / methenyltetrahydrofolate cyclohydrolase: folD (RPR59_03635).
Step 3: 5,10-Methenyltetrahydrofolate <=> 10-Formyltetrahydrofolate. 5,10-Methenyltetrahydrofolate + H2O <=> 10-Formyltetrahydrofolate + H+ (R01655, EC 3.5.4.9). Catalysed by methylenetetrahydrofolate dehydrogenase (NADP+) / methenyltetrahydrofolate cyclohydrolase: folD.
Step 4: 10-Formyltetrahydrofolate <=> Tetrahydrofolate. Reaction R00943.

[NAD biosynthesis, aspartate => quinolinate => NAD (module M00115, partly present)]
Step 1: L-Aspartate <=> Iminoaspartate. L-Aspartate + Oxygen <=> Iminoaspartate + Hydrogen peroxide (R00481, EC 1.4.3.16). Catalysed by L-aspartate oxidase: nadB (RPR59_00860).
Step 2: Iminoaspartate <=> Quinolinate. Quinolinate + 2 H2O + Orthophosphate <=> Iminoaspartate + Glycerone phosphate (R04292, EC 2.5.1.72). Catalysed by quinolinate synthase: nadA (RPR59_11515).
Step 3: Quinolinate <=> Nicotinate D-ribonucleotide. Nicotinate D-ribonucleotide + Diphosphate + CO2 <=> Quinolinate + 5-Phospho-alpha-D-ribose 1-diphosphate (R03348, EC 2.4.2.19). Catalysed by nicotinate-nucleotide pyrophosphorylase (carboxylating): nadC (RPR59_11505).
Step 4: Nicotinate D-ribonucleotide <=> Deamino-NAD+. Reaction R03005.
Step 5: Deamino-NAD+ <=> NAD+. Reaction R00189 or R00257.

[Threonine biosynthesis, aspartate => homoserine => threonine (module M00018, partly present)]
Step 1: L-Aspartate <=> 4-Phospho-L-aspartate. Reaction R00480.
Step 2: 4-Phospho-L-aspartate <=> L-Aspartate 4-semialdehyde. Reaction R02291 (RPR59_09725), as in step 2 of module M00016.
